Cardiolipin Biosynthesis CL(a-13:0/a-21:0/a-21:0/i-24:0) (SMP0044700, PW045604)

Organism: Homo sapiens
Category: Disease

Steps:
1. NADH + Dihydroxyacetone phosphate + Hydrogen Ion => NAD + Glycerol 3-phosphate; enzyme: Glycerol-3-phosphate dehydrogenase [NAD(+)], cytoplasmic (GPD1)
2. Anteisotridecanoyl-CoA + Glycerol 3-phosphate => Coenzyme A + LPA(a-13:0/0:0); enzyme: Glycerol-3-phosphate acyltransferase 1, mitochondrial (GPAM)
3. Anteisoheneicosanoyl-CoA + LPA(a-13:0/0:0) => Coenzyme A + PA(a-13:0/a-21:0); enzyme: 1-acyl-sn-glycerol-3-phosphate acyltransferase epsilon (AGPAT5)
4. Cytidine triphosphate + PA(a-13:0/a-21:0) => CDP-DG(a-13:0/a-21:0) + Pyrophosphate; enzyme: Phosphatidate cytidylyltransferase 2 (CDS2); EC 2.7.7.41
5. CDP-DG(a-13:0/a-21:0) + Glycerol 3-phosphate => Cytidine monophosphate + PGP(a-13:0/a-21:0); enzyme: CDP-diacylglycerol--glycerol-3-phosphate 3-phosphatidyltransferase, mitochondrial (PGS1); EC 2.7.8.5
6. PGP(a-13:0/a-21:0) + Water => PG(a-13:0/a-21:0) + Phosphate; enzyme: Phosphatidylglycerophosphatase and protein-tyrosine phosphatase 1 (PTPMT1)
7. PG(a-13:0/a-21:0) + CDP-DG(a-21:0/i-24:0) => Cytidine monophosphate + CL(a-13:0/a-21:0/a-21:0/i-24:0); enzyme: Cardiolipin synthase (CRLS1)

Linked pathways:
Glycolysis via Dihydroxyacetone phosphate

Proteins:
Phosphatidate cytidylyltransferase 2 (CDS2, O95674); Cardiolipin synthase (CRLS1, Q9UJA2); CDP-diacylglycerol--glycerol-3-phosphate 3-phosphatidyltransferase, mitochondrial (PGS1, Q32NB8); Glycerol-3-phosphate acyltransferase 1, mitochondrial (GPAM, Q9HCL2); Glycerol-3-phosphate dehydrogenase [NAD(+)], cytoplasmic (GPD1, P21695); Phosphatidylglycerophosphatase and protein-tyrosine phosphatase 1 (PTPMT1, Q8WUK0); 1-acyl-sn-glycerol-3-phosphate acyltransferase epsilon (AGPAT5, Q9NUQ2)

Metabolites:
Anteisoheneicosanoyl-CoA; Anteisotridecanoyl-CoA; CDP-DG(a-13:0/a-21:0); CDP-DG(a-21:0/i-24:0); CL(a-13:0/a-21:0/a-21:0/i-24:0); Coenzyme A; Cytidine monophosphate; Cytidine triphosphate; Dihydroxyacetone phosphate; Glycerol 3-phosphate; Hydrogen Ion; LPA(a-13:0/0:0); NAD; NADH; PA(a-13:0/a-21:0); PG(a-13:0/a-21:0); PGP(a-13:0/a-21:0); Phosphate; Pyrophosphate; Water

Summary:
Cardiolipin (CL) is an important component of the inner mitochondrial membrane where it constitutes about 20% of the total lipid composition. It is essential for the optimal function of numerous enzymes that are involved in mitochondrial energy metabolism. (Wikipedia) Cardiolipin biosynthesis occurs mainly in the mitochondria, but there also exists an alternative synthesis route for CDP-diacylglycerol that takes place in the endoplasmic reticulum. This second route may supplement this pathway. All membrane-localized enzymes are coloured dark green in the image. First, dihydroxyacetone phosphate (or glycerone phosphate) from glycolysis is used by the cytosolic enzyme glycerol-3-phosphate dehydrogenase [NAD(+)] to synthesize sn-glycerol 3-phosphate. Second, the mitochondrial outer membrane enzyme glycerol-3-phosphate acyltransferase esterifies an acyl-group to the sn-1 position of sn-glycerol 3-phosphate to form 1-acyl-sn-glycerol 3-phosphate (lysophosphatidic acid or LPA). Third, the enzyme 1-acyl-sn-glycerol-3-phosphate acyltransferase converts LPA into phosphatidic acid (PA or 1,2-diacyl-sn-glycerol 3-phosphate) by esterifying an acyl-group to the sn-2 position of the glycerol backbone. PA is then transferred to the inner mitochondrial membrane to continue cardiolipin synthesis. Fourth, magnesium-dependent phosphatidate cytidylyltransferase catalyzes the conversion of PA into CDP-diacylglycerol. Fifth, CDP-diacylglycerol--glycerol-3-phosphate 3-phosphatidyltransferase synthesizes phosphatidylglycerophosphate (PGP). Sixth, phosphatidylglycerophosphatase and protein-tyrosine phosphatase dephosphorylates PGP to form phosphatidylglycerol (PG). Last, cardiolipin synthase catalyzes the synthesis of cardiolipin by transferring a phosphatidyl group from a second CDP-diacylglycerol to PG. It requires a divalent metal cation cofactor. Newly synthesized cardiolipins undergo remodeling, a process carried out by the enzyme tafazzin. A mutated tafazzin gene disrupts this post-synthetic remodeling and causes Barth syndrome (BTHS), an X-linked human disease (PMID: 16973164). BTHS patients seem to lack acyl specificity and consequently, many potential cardiolipin species can exist (PMID: 16226238).

References:
PMID 16678169, PMID 21173190, PMID 22409430, PMID 18238778, PMID 16460752, PMID 24549054, PMID 7772607, PMID 14702039, PMID 17974005